PlantCoreMetabolism v2.1.0 (corihart/Thesis_code): leucinebiosynthesis
Organism: an organism or community that the file does not name
7 reactions.

1. 2-ISOPROPYLMALATESYN-RXN:NIL, EC 2.3.3.13
   2-KETO-ISOVALERATE + H2O + ACETYL-COA -> 3-CARBOXY-3-HYDROXY-ISOCAPROATE + CO-A + H+  (plastid)

2. 3-ISOPROPYLMALISOM-RXN:NIL, EC 4.2.1.33
   3-CARBOXY-3-HYDROXY-ISOCAPROATE -> CPD-9451 + H2O  (plastid)

3. RXN-8991:NIL, EC 4.2.1.33
   H2O + CPD-9451 -> 2-D-THREO-HYDROXY-3-CARBOXY-ISOCAPROATE  (plastid)

4. 3-ISOPROPYLMALDEHYDROG-RXN:3-isopropylmalate dehydrogenase, EC 1.1.1.85
   2-D-THREO-HYDROXY-3-CARBOXY-ISOCAPROATE + NAD -> NADH + CPD-7100 + H+  (plastid)

5. RXN-7800:NIL
   CPD-7100 + H+ -> CARBON-DIOXIDE + 2K-4CH3-PENTANOATE  (plastid)

6. BRANCHED-CHAINAMINOTRANSFERLEU-RXN:Branched-chain amino acid aminotransferase, EC 2.6.1.42
   L-Leucine + 2-KETOGLUTARATE <-> 2K-4CH3-PENTANOATE + L-Glutamate  (plastid)

7. BRANCHED-CHAINAMINOTRANSFERLEU-RXN:Branched-chain amino acid aminotransferase, EC 2.6.1.42
   2-KETOGLUTARATE + L-Leucine <-> L-Glutamate + 2K-4CH3-PENTANOATE + 0.12 H+  (mitochondrion)